One subsystem of YK0001 (franciscozorrilla/melanie_screen_GEMs), a genome-scale metabolic model of an organism or community that the file does not name: 3 reactions and 2 genes.
The model file names no subsystems; reactions are grouped by the subsystem or pathway that their identifiers have in BiGG, VMH, KEGG or MetaCyc, so a group may be only a fragment of its pathway.

1. Choline dehydrogenase, EC 1.1.1.1
   Choline + NAD+ => Betaine aldehyde + H+ + NADH  (cytosol)
   Genes: NZ_CP059048_1_2190

2. D amino acid oxidase, EC 1.4.3.3
   D-Alanine + H2O + O2 => Hydrogen peroxide + Ammonium + Pyruvate  (cytosol)
   Genes: NZ_CP059048_1_1901

3. NH4OH dissociation
   H+ + Ammonium hydroxide <=> H2O + Ammonium  (cytosol)

Genes: NZ_CP059048_1_2190, NZ_CP059048_1_1901

Subsystem: Other Amino Acid Metabolism